# Cardiolipin Biosynthesis CL(20:2(11Z,14Z)/20:2(11Z,14Z)/20:2(11Z,14Z)/18:0) (SMP0246708)

Organism: Homo sapiens
Category: Metabolite Pathway / Metabolic

## Description
Cardiolipin (CL) is an important component of the inner mitochondrial membrane where it constitutes about 20% of the total lipid composition. It is essential for the optimal function of numerous enzymes that are involved in mitochondrial energy metabolism (Wikipedia). Cardiolipin biosynthesis occurs mainly in the mitochondria, but there also exists an alternative synthesis route for CDP-diacylglycerol that takes place in the endoplasmic reticulum. This second route may supplement this pathway. All membrane-localized enzymes are coloured dark green in the image. First, dihydroxyacetone phosphate (or glycerone phosphate) from glycolysis is used by the cytosolic enzyme glycerol-3-phosphate dehydrogenase [NAD(+)] to synthesize sn-glycerol 3-phosphate. Second, the mitochondrial outer membrane enzyme glycerol-3-phosphate acyltransferase esterifies an acyl-group to the sn-1 position of sn-glycerol 3-phosphate to form 1-acyl-sn-glycerol 3-phosphate (lysophosphatidic acid or LPA). Third, the enzyme 1-acyl-sn-glycerol-3-phosphate acyltransferase converts LPA into phosphatidic acid (PA or 1,2-diacyl-sn-glycerol 3-phosphate) by esterifying an acyl-group to the sn-2 position of the glycerol backbone. PA is then transferred to the inner mitochondrial membrane to continue cardiolipin synthesis. Fourth, magnesium-dependent phosphatidate cytidylyltransferase catalyzes the conversion of PA into CDP-diacylglycerol. Fifth, CDP-diacylglycerol--glycerol-3-phosphate 3-phosphatidyltransferase synthesizes phosphatidylglycerophosphate (PGP). Sixth, phosphatidylglycerophosphatase and protein-tyrosine phosphatase dephosphorylates PGP to form phosphatidylglycerol (PG). Last, cardiolipin synthase catalyzes the synthesis of cardiolipin by transferring a phosphatidyl group from a second CDP-diacylglycerol to PG. It requires a divalent metal cation cofactor.

## Reactions among these elements
1. Dihydroxyacetone phosphate + NADH => Glycerol 3-phosphate + NAD; enzyme: Glycerol-3-phosphate dehydrogenase [NAD(+)], cytoplasmic (GPD1)
2. Eicosadienoyl-CoA + Glycerol 3-phosphate => Coenzyme A + LysoPA(20:2(11Z,14Z)/0:0); enzyme: Glycerol-3-phosphate acyltransferase (GPAM)
3. LysoPA(20:2(11Z,14Z)/0:0) + Eicosadienoyl-CoA => Coenzyme A + PA(20:2(11Z,14Z)/20:2(11Z,14Z)); enzyme: 1-Acyl-sn-glycerol-3-phosphate acyltransferase epsilon

## Proteins
Glycerol-3-phosphate dehydrogenase [NAD(+)], cytoplasmic (GPD1, P21695); 1-Acyl-sn-glycerol-3-phosphate acyltransferase epsilon (AGPAT5, Q9NUQ2); Phosphatidate cytidylyltransferase 2 (CDS2, O95674); CDP-diacylglycerol--glycerol-3-phosphate 3-phosphatidyltransferase, mitochondrial (PGS1, Q32NB8); Phosphatidylglycerophosphatase and protein-tyrosine phosphatase 1 (PTPMT1, Q8WUK0); Cardiolipin synthase (CRLS1, Q9UJA2); Glycerol-3-phosphate acyltransferase

## Genes in the diagram
GPAM

## Metabolites
Coenzyme A; Cytidine monophosphate; Cytidine triphosphate; Dihydroxyacetone phosphate; Eicosadienoyl-CoA; Glycerol 3-phosphate; Hydrogen Ion; LysoPA(20:2(11Z,14Z)/0:0); NAD; NADH; PA(20:2(11Z,14Z)/20:2(11Z,14Z)); PG(16:0/16:0); Phosphate; Pyrophosphate; Water

## References
PMID 16678169, PMID 21173190, PMID 22409430, PMID 18238778, PMID 16460752, PMID 24549054, PMID 7772607, PMID 14702039, PMID 17974005